A KEGG organism pathway
Organism: Helicobacter pylori Shi417 (Prokaryotes > Bacteria > Campylobacterota > Helicobacter)
Genes are placed on KEGG's reference pathway by orthology. The organism may not use every step.

[Reactions]
  2-Hydroxymuconate <=> gamma-Oxalocrotonate (R03966, EC 5.3.2.6). Catalysed by 4-oxalocrotonate tautomerase: HPSH417_04485.
  2-Hydroxy-5-methyl-cis,cis-muconate <=> 2-Oxo-5-methyl-cis-muconate (R05389, EC 5.3.2.6). Catalysed by 4-oxalocrotonate tautomerase: HPSH417_04485.
  Phenol => 4-Hydroxybenzoate. 4-Hydroxybenzoate <=> Phenol + CO2 (R01238, EC 4.1.1.61). Catalysed by flavin prenyltransferase: HPSH417_07195.

The pathway described above: Degradation of aromatic compounds - Helicobacter pylori Shi417
KEGG pathway hhr01220
Class: Pathway map
